Generic genome-scale metabolic model of Homo sapiens (QuantitativeBiology/ai-hackathon-humangem): Bile acid biosynthesis (part 2 of 2)
Organism: Homo sapiens
233 reactions and 87 genes.

- 26-hydroxycholesterol + H+ + NADPH + O2 -> cholest-5-ene-3beta,7alpha,27-triol + H2O + NADP+ in the mitochondria. cytochrome P450 (26-hydroxycholesterol) (EC 1.14.13.-), encoded by CYP2E1 or CYP27A1. PMID 11181760, 11067870, 11454857.
- cholest-5-ene-3beta,7alpha,27-triol + H+ + 2 NADPH + 2 O2 -> 3beta,7alpha-dihydroxy-5-cholestenoate + 3 H2O + 2 NADP+ in the mitochondria. cytochrome P450 (EC 1.14.15.15), encoded by CYP27A1. PMID 9660774.
- 26-hydroxycholesterol + H+ + NADPH + O2 -> cholest-5-ene-3beta,7alpha,27-triol + H2O + NADP+ in the cytosol. cytochrome P450 (27-hydroxycholesterol) (EC 1.14.14.29), encoded by CYP7B1. PMID 10588945.
- cholest-5-ene-3beta,7alpha,27-triol + NAD+ -> 4-cholesten-7alpha,27-diol-3-one + H+ + NADH in the cytosol. hydroxy-delta-5-steroid dehydrogenase, 3 beta- and steroid delta-isomerase (EC 1.1.1.181), encoded by HSD3B7. PMID 12679481, 11067870.
- 4-cholesten-7alpha,27-diol-3-one + H+ + NADPH + O2 -> 4-cholesten-7alpha,12alpha,27-triol-3-one + H2O + NADP+ in the cytosol. cytochrome P450 (4-cholesten-7alpha,27-diol-3-one) (EC 1.14.14.139), encoded by CYP8B1. PMID 10051404.
- 4-cholesten-7alpha,12alpha,27-triol-3-one + H+ + NADPH -> 5beta-cholestan-7alpha,12alpha,27-triol-3-one + NADP+ in the cytosol. aldo-keto reductase (4-cholesten-7alpha,12alpha,27-triol-3-one) (EC 1.3.1.3), encoded by AKR1D1. PMID 7508385.
- 5beta-cholestan-7alpha,12alpha,27-triol-3-one + H+ + NADPH -> 5beta-cholestane-3alpha,7alpha,12alpha,26-tetrol + NADP+ in the cytosol. aldo-keto reductase (5beta-cholestan-7alpha,12alpha,27-triol-3-one) (EC 1.1.1.50), encoded by AKR1C4. PMID 11158055.
- 5beta-cholestane-3alpha,7alpha,12alpha,26-tetrol + NAD+ -> (25R)-3alpha,7alpha,12alpha-trihydroxy-5beta-cholestan-26-al + H+ + NADH in the cytosol. cytochrome P450 (5beta-cholestane-3alpha,7alpha,12alpha,26-tetrol) (EC 1.1.1.1), encoded by ADH1B. PMID 6338006, 5723340, 1591235.
- (25R)-3alpha,7alpha,12alpha-trihydroxy-5beta-cholestan-26-al + H2O + NAD+ -> 3alpha,7alpha,12alpha-trihydroxy-5beta-cholestanate + 2 H+ + NADH in the cytosol. 3alpha,7alpha,12alpha-Trihydroxy-5beta-cholestan-26-al:NAD+ 26-oxidoreductase, no gene assigned. PMID 1591235, 5723340, 5914340, 1708392, 11412116.
- 3alpha,7alpha,12alpha-trihydroxy-5beta-cholestanate + ATP + CoA -> 25(R)THCA-CoA + AMP + PPi in the cytosol. 3alpha,7alpha,12alpha-trihydroxy-5beta-cholestanoate:CoA ligase (AMP-forming) (EC 6.2.1.7), encoded by SLC27A5 or SLC27A2. PMID 10479480, 10749848, 11980911.
- 5beta-cholestane-3alpha,7alpha,12alpha,27,27-pentaol <-> (25R)-3alpha,7alpha,12alpha-trihydroxy-5beta-cholestan-26-al + H2O in the cytosol. 5beta-cholestane... to 3alpha,7alpha,12alpha... conversion, no gene assigned. PMID 9210654, 9660774.
- 5beta-cholestane-3alpha,7alpha,12alpha,26-tetrol + H+ + NADPH + O2 -> 5beta-cholestane-3alpha,7alpha,12alpha,27,27-pentaol + H2O + NADP+ in the cytosol. cytochrome P450 (5beta-cholestane-3alpha,7alpha,12alpha,27-tetraol) (EC 1.14.13.-), encoded by CYP2E1 or CYP27A1. PMID 9210654, 9660774.
- 4-cholesten-7alpha,27-diol-3-one + H+ + NADPH -> 5beta-cholestan-7alpha,27-diol-3-one + NADP+ in the cytosol. aldo-keto reductase (4-cholesten-7alpha,27-diol-3-one) (EC 1.3.1.3), encoded by AKR1D1. PMID 7508385.
- 5beta-cholestan-7alpha,27-diol-3-one + H+ + NADPH -> 5beta-cholestane-3alpha,7alpha,26-triol + NADP+ in the cytosol. aldo-keto reductase (5beta-cholestan-7alpha,27-diol-3-one) (EC 1.1.1.50), encoded by AKR1C4. PMID 11158055.
- 3alpha,7alpha-dihydroxy-5beta-cholestan-26-al + H+ + NADH <-> 5beta-cholestane-3alpha,7alpha,26-triol + NAD+ in the cytosol. alcohol dehydrogenase (3alpha,7alpha-dihydroxy-5beta-cholestan-26-al) (EC 1.1.1.1), encoded by ADHFE1 or ADH6 or ADH1A or ADH7 or ADH1B or ADH5 or ADH4 or ADH1C. PMID 5487878, 6338006, 6379302.
- cholest-5-ene-3beta,7alpha,27-triol + H+ + 2 NADPH + 2 O2 -> 3beta,7alpha-dihydroxy-5-cholestenoate + 3 H2O + 2 NADP+ in the cytosol. methionine synthase (cholest-5-ene-3beta,7alpha,27-triol) (EC 2.1.1.13), no gene assigned. PMID 9660774.
- 3beta,7alpha-dihydroxy-5-cholestenoate + NADP+ <-> 7alpha-hydroxy-3-oxo-4-cholestenoic acid + H+ + NADPH in the cytosol. 3beta,7alpha-dihydroxy-5-cholestenoate oxidation, no gene assigned. PMID 9660774.
- cholesterol + H+ + NADPH + O2 -> 25-hydroxycholesterol + H2O + NADP+ in the endoplasmic reticulum. cholesterol 25-hydroxylase (cholesterol) (EC 1.14.99.38), encoded by CH25H. PMID 9852097.
- 25-hydroxycholesterol + H+ + NADPH + O2 -> cholest-5-ene-3beta,7alpha,25-triol + H2O + NADP+ in the endoplasmic reticulum. cytochrome P450 (25-hydroxycholesterol) (EC 1.14.14.29), encoded by CYP7B1. PMID 10588945.
- 7alpha,25-dihydroxy-4-cholesten-3-one + H+ + NADH <-> cholest-5-ene-3beta,7alpha,25-triol + NAD+ in the endoplasmic reticulum. cholest-5-ene-3beta,7alpha,25-triol:NAD+ 3-oxidoreductase (EC 1.1.1.181), encoded by HSD3B7.
- 5beta-cholestan-3alpha,7alpha,12alpha-triol + H+ + NADPH + O2 -> 5beta-cholestane-3alpha,7alpha,12alpha,25-tetrol + H2O + NADP+ in the endoplasmic reticulum. cytochrome P450 (5beta-cholestan-3alpha,7alpha,12alpha-triol) (EC 1.14.14.55), encoded by CYP3A4. PMID 11454857, 9931427, 10706592.
- 5beta-cholestane-3alpha,7alpha,12alpha,25-tetrol + H+ + NADPH + O2 -> 5beta-cholestane-3alpha,7alpha,12alpha,24s,25-pentol + H2O + NADP+ in the endoplasmic reticulum. cytochrome P450 (5beta-cholestane-3alpha,7alpha,12alpha,25-tetrol) (EC 1.14.15.15), encoded by CYP27A1. PMID 11454857.
- 3alpha,7alpha,12alpha,25-tetrahydroxy-5beta-cholestane-24-one + H+ + NADPH <-> 5beta-cholestane-3alpha,7alpha,12alpha,24s,25-pentol + NADP+ in the endoplasmic reticulum. 3alpha,7alpha,12alpha,25-tetrahydroxy-5beta-cholestane-24-one reduction (EC 1.1.1.-), encoded by HSD17B14 or HSD3B7 or DHRS2 or HTATIP2 or RDH10 or MDH1B or RDH12 or CBR4 or CTBP1 or BDH2 or HSD11B1L or SDR9C7 or HSD11B2 or SDR42E2 or SDR42E1 or WWOX or AKR1C1 or ADH5 or AKR1B10 or HSD17B11 or AKR1C4 or HSD17B8 or AKR1B15 or RDH14. PMID 9931427, 10706592.
- 5beta-cholestane-3alpha,7alpha,12alpha,25-tetrol + H+ + NADPH + O2 -> 5beta-cholestane-3alpha,7alpha,12alpha,23,25-pentol + H2O + NADP+ in the endoplasmic reticulum. cytochrome P450 (5beta-cholestane-3alpha,7alpha,12alpha,25-tetrol) (EC 1.14.14.55), encoded by CYP3A4. PMID 10706592, 11454857, 9931427.
- 5beta-cholestane-3alpha,7alpha,12alpha,25-tetrol + H+ + NADPH + O2 -> 5beta-cholestane-3alpha,7alpha,12alpha,24r,25-pentol + H2O + NADP+ in the endoplasmic reticulum. cytochrome P450 (5beta-cholestane-3alpha,7alpha,12alpha,25-tetrol) (EC 1.14.14.55), encoded by CYP3A4. PMID 11454857, 9931427, 10706592.
- 5beta-cholestane-3alpha,7alpha,12alpha,25-tetrol + H+ + NADPH + O2 -> 5beta-cholestane-3alpha,7alpha,12alpha,25,27-pentol + H2O + NADP+ in the endoplasmic reticulum. cytochrome P450 (5beta-cholestane-3alpha,7alpha,12alpha,25-tetrol) (EC 1.14.14.55), encoded by CYP3A4. PMID 11454857, 9931427, 10706592.
- cholate + H2O + NADP+ -> 3alpha,12alpha-dihydroxy-5beta-cholanate + H+ + NADPH + O2 in the endoplasmic reticulum. cytochrome P450 (cholate) (EC 1.14.14.23), encoded by CYP7A1. PMID 12393855, 11344576.
- 3alpha,12alpha-dihydroxy-5beta-cholanate + ATP + CoA -> AMP + deoxycholoyl-CoA + PPi in the endoplasmic reticulum. cholate-CoA ligase (3alpha,12alpha-dihydroxy-5beta-cholanate) (EC 6.2.1.7), encoded by SLC27A5 or SLC27A2. PMID 6639941.
- 3alpha,12alpha-dihydroxy-5beta-cholanate + UDP-glucuronate -> UDP + Deoxycholic acid-24glucuronide, CDA-24G in the endoplasmic reticulum. UDP-Glucuronosyltransferase (UGT) ER (deoxycholic acid) (EC 2.4.1.17), encoded by UGT2B7 or UGT2A1. PMID 23756265, 21995321.
- 3alpha,12alpha-dihydroxy-5beta-cholanate + UDP-glucuronate -> UDP + Deoxycholic acid-3glucuronide, CDA-3G in the endoplasmic reticulum. UDP-Glucuronosyltransferase (UGT) ER (deoxycholic acid) (EC 2.4.1.17), encoded by UGT2B7 or UGT2A1. PMID 23756265, 21995321.
- CoA + H+ + taurodeoxycholate <-> deoxycholoyl-CoA + taurine in the peroxisome. bile acid-CoA:amino acid N-acyltransferase (taurodeoxycholate) (EC 2.3.1.65), encoded by BAAT. PMID 11980911, 11980911, 10884298.
- ATP + lithocholate + taurine -> AMP + H+ + PPi + taurolithocholate in the peroxisome. bile acid-CoA:amino acid N-acyltransferase (lithocholate) (EC 6.2.1.-, 2.3.1.65), encoded by BAAT. PMID 11980911, 11980911.
- 2 H+ + lithocholate + NADPH + O2 -> H2O + hyodeoxycholate + NADP+ in the cytosol. cytochrome P450 (lithocholate) (EC 1.14.14.57), encoded by CYP3A4.
- ATP + CoA + hyodeoxycholate -> AMP + H+ + PPi + hyodeoxycholoyl-CoA in the cytosol. cholate-CoA ligase (hyodeoxycholate) (EC 6.2.1.7), no gene assigned.
- H2O + hyodeoxycholoyl-CoA -> CoA + hyodeoxycholate in the cytosol. hyodeoxycholoyl-CoA hydrolysis, no gene assigned.
- hyodeoxycholate + UDP-glucuronate -> H+ + UDP + Hyodeoxycholic acid-24glucuronide, HDCA-24G in the cytosol. UDP-Glucuronosyltransferase (UGT) cytosolic (hyodeoxycholic acid) (EC 2.4.1.17), encoded by UGT2A3 or UGT2A1 or UGT1A3. PMID 10529008, 8244999, 21995321, 23756265.
- hyodeoxycholate + UDP-glucuronate -> H+ + UDP + Hyodeoxycholic acid-6glucuronide, HDCA-6G in the cytosol. UDP-Glucuronosyltransferase (UGT) cytosolic (hyodeoxycholic acid) (EC 2.4.1.17), encoded by UGT2A3 or UGT2B4 or UGT2B7 or UGT2A1. PMID 10529008, 8244999, 23756265.
- glycine + hyodeoxycholoyl-CoA -> CoA + H+ + glycohyodeoxycholic acid in the cytosol. glycine to glycohyodeoxycholic acid conversion, no gene assigned.
- H+ + lithocholate + NADPH + O2 -> 3alpha,12alpha-dihydroxy-5beta-cholanate + H2O + NADP+ in the cytosol. cytochrome P450 (lithocholate) (EC 1.14.14.139), encoded by CYP8B1. PMID 11980911.
- H+ + lithocholate + NADPH + O2 -> 3alpha,12alpha-dihydroxy-5beta-cholanate + H2O + NADP+ in the endoplasmic reticulum. cytochrome P450 (lithocholate) (EC 1.14.14.139), encoded by CYP8B1. PMID 11980911.
- ATP + glycine + lithocholate -> AMP + glycolithocholate + H+ + PPi in the cytosol. bile acid-CoA:amino acid N-acyltransferase (glycine) (EC 6.2.1.-, 2.3.1.65), encoded by BAAT. PMID 11980911, 11980911.
- glycolithocholate + PAPS -> H+ + PAP + sulfoglycolithocholate in the cytosol. sulfotransferase (glycolithocholate) (EC 2.8.2.14), encoded by SULT2A1.
- ATP + glycine + lithocholate -> AMP + glycolithocholate + H+ + PPi in the peroxisome. bile acid-CoA:amino acid N-acyltransferase (glycine) (EC 6.2.1.-, 2.3.1.65), encoded by BAAT. PMID 11980911, 11980911.
- 7alpha-hydroxycholesterol + NAD+ <-> 7alpha-hydroxycholest-4-en-3-one + H+ + NADH in the cytosol. Steroid Delta-Isomerase (EC 5.3.3.1), no gene assigned. PMID 10599696, 11067870, 11454857, 1401999.
- 7alpha-hydroxycholest-4-en-3-one + H+ + NADPH -> 7alpha-hydroxy-5beta-cholestan-3-one + NADP+ in the cytosol. 7alpha-Hydroxy-5beta-cholestan-3-one:NADP+ delta4-oxidoreductase (EC 1.3.1.3, 1.3.99.6), encoded by AKR1D1. PMID 7508385.
- 7alpha-hydroxy-5beta-cholestan-3-one + H+ + NADPH -> 5beta-cholestane-3alpha,7alpha-diol + NADP+ in the cytosol. 3alpha,7alpha-Dihydroxy-5beta-cholestane:NADP+ oxidoreductase (B-specific) (EC 1.1.1.213, 1.1.1.50), encoded by AKR1C2 or AKR1C1 or AKR1C3 or AKR1C4. PMID 1554355, 1591235, 3459552.
- 5beta-cholestane-3alpha,7alpha-diol + H+ + NADPH + O2 -> 5beta-cholestane-3alpha,7alpha,26-triol + H2O + NADP+ in the cytosol. cytochrome P450 (5beta-cholestane-3alpha,7alpha-diol) (EC 1.14.15.15), encoded by CYP27A1. PMID 1708392, 2019602, 9660774.
- 5beta-cholestane-3alpha,7alpha-diol + H+ + NADPH + O2 -> 5beta-cholestane-3alpha,7alpha,27-triol + H2O + NADP+ in the cytosol. alcohol dehydrogenase (5beta-cholestane-3alpha,7alpha-diol) (EC 1.1.1.1), no gene assigned. PMID 11454857.
- 5beta-cholestane-3alpha,7alpha,27-triol + NAD+ <-> 3alpha,7alpha-dihydroxy-5beta-cholestan-26-al + H+ + NADH in the cytosol. N(1)-acetylpolyamine oxidase (5beta-cholestane-3alpha,7alpha,27-triol) (EC 1.5.3.13, 1.5.3.14, 1.5.3.15, 1.5.3.16, 1.5.3.17), no gene assigned. PMID 9660774.
- 3alpha,7alpha-dihydroxy-5beta-cholestan-26-al + H2O + NAD+ <-> 3alpha,7alpha-dihydroxy-5beta-cholestanate + 2 H+ + NADH in the cytosol. 3alpha,7alpha-Dihydroxy-5beta-cholestan-26-al:NAD+ oxidoreductase (EC 1.2.1.3), encoded by ALDH3A2 or ALDH2 or ALDH1B1 or ALDH9A1 or ALDH7A1. PMID 11182138, 8155713, 9538213.
- 3alpha,7alpha-dihydroxy-5beta-cholestanate + ATP + CoA -> 25(R)DHCA-CoA + AMP + PPi in the cytosol. 3alpha,7alpha-dihydroxy-5beta-cholestanate:CoA ligase (AMP-forming) (EC 6.2.1.28, 6.2.1.7), encoded by SLC27A5 or SLC27A2. PMID 10479480, 10749848, 11980911.
- 25(R)DHCA-CoA + CoA + O2 -> chenodeoxycholoyl-CoA + H2O + propanoyl-CoA in the cytosol. propionyl-CoA C2-trimethyltridecanoyltransferase (EC 2.3.1.176), no gene assigned. PMID 10706581.
- chenodeoxycholoyl-CoA + H2O -> chenodiol + CoA + H+ in the cytosol. chenodeoxycholoyl-CoA hydrolase (EC 3.1.2.2), encoded by ACOT4 or ACOT8 or BAAT. PMID 11673457, 11454857, 10944470, 10817395.
- ATP + chenodiol + CoA -> AMP + chenodeoxycholoyl-CoA + PPi in the cytosol. chenodeoxycholate:CoA ligase (AMP-forming) (EC 6.2.1.7), encoded by SLC27A5. PMID 10749848, 10884298, 15026425, 438652, 6173037.
- chenodeoxycholoyl-CoA + glycine -> CoA + glycochenodeoxycholate in the cytosol. 3alpha,7alpha-dihydroxy-5beta-cholanoyl-CoA:glycine N-choloyltransferase (EC 2.3.1.65), encoded by BAAT. PMID 12810727, 6884990.
- glycochenodeoxycholate + PAPS -> H+ + PAP + Glycochenodeoxycholic acid 3-sulfate in the cytosol. Glycochenodeoxycholic acid sulfotransferase (EC 2.8.2.14), encoded by SULT2A1. PMID 16949895, 19131563, 25210150.
- chenodiol + PAPS -> H+ + PAP + sulfochenodeoxycholate in the cytosol. sulfotransferase (chenodiol) (EC 2.8.2.14), encoded by SULT2A1. PMID 19131563, 16949895.
- H2O + sulfochenodeoxycholate -> chenodiol + H+ + sulfate in the cytosol. steroid sulfatase (sulfochenodeoxycholate) (EC 3.1.6.2), encoded by STS. PMID 1606923, 10049998.
- chenodiol + H+ + NADPH + O2 -> 2 H2O + NADP+ + 7-Ketolithocholate in the cytosol. Formation of 7-Ketolithocholate, no gene assigned. PMID 11344576, 6631218.
- H+ + NADPH + 7-Ketolithocholate -> NADP+ + ursodeoxycholate in the cytosol. Formation of Ursodeoxycholate, no gene assigned. PMID 11344576, 6631218.
- ATP + CoA + ursodeoxycholate -> AMP + PPi + ursodeoxycholoyl-CoA in the cytosol. ursodeoxycholate activation, no gene assigned.
- H2O + ursodeoxycholoyl-CoA -> CoA + H+ + ursodeoxycholate in the cytosol. ursodeoxycholoyl-CoA hydrolysis, no gene assigned.
- ATP + CoA + ursodeoxycholate -> AMP + PPi + ursodeoxycholyl-CoA in the cytosol. Formation of Ursodeoxycholyl Coa, no gene assigned. PMID 11344576, 6631218.
- glycine + ursodeoxycholyl-CoA -> CoA + glycoursodeoxycholate in the cytosol. Formation of Glycoursodeoxycholate, encoded by BAAT. PMID 11344576, 6631218.
- ATP [cytosol] + glycoursodeoxycholate [cytosol] + H2O [cytosol] -> ADP [cytosol] + glycoursodeoxycholate [extracellular] + H+ [cytosol] + Pi [cytosol]. Transport of Bile Acid, Glycoursodeoxycholate, Active Transport, encoded by ABCB11 or ABCC3 or ABCC11. PMID 19498215.
- glycoursodeoxycholate + PAPS -> H+ + PAP + Glycoursodeoxycholic acid 3-sulfate in the cytosol. Glycoursodeoxycholic acid sulfotransferase (EC 2.8.2.14), encoded by SULT2A1. PMID 16949895, 19131563, 25210150.
- PAPS + ursodeoxycholate -> H+ + PAP + Ursodeoxycholic acid 3-sulfate in the cytosol. Ursodeoxycholic acid sulfotransferase (EC 2.8.2.14), encoded by SULT2A1. PMID 16949895, 19131563, 25210150.
- glycine + ursodeoxycholoyl-CoA -> CoA + glycoursodeoxycholate in the cytosol. glycine to glycoursodeoxycholate conversion, no gene assigned.
- chenodiol + H+ + NADPH + O2 -> 2 H2O + NADP+ + 3-dehydrochenodeoxycholic acid in the cytosol. 3-dehydro-chenodehydroxycholic acid formation (EC 1.14.14.57), encoded by CYP3A4. PMID 15708356, 17263554.
- chenodiol + UDP-glucuronate -> UDP + Chenodeoxycholic acid-24glucuronide, CDCA-24G in the cytosol. UDP-Glucuronosyltransferase (UGT) cytosolic (chenodeoxycholic acid) (EC 2.4.1.17), encoded by UGT2A3 or UGT2A1 or UGT1A3. PMID 17058234, 23756265, 25210150.
- chenodiol + UDP-glucuronate -> UDP + Chenodeoxycholic acid-3glucuronide, CDCA-3G in the cytosol. UDP-Glucuronosyltransferase (UGT) cytosolic (chenodeoxycholic acid) (EC 2.4.1.17), encoded by UGT2A3 or UGT2B7 or UGT2A1. PMID 17058234, 23756265, 25210150, 16749861, 10529008.
- chenodiol + H+ + NADPH + O2 -> H2O + NADP+ + hyocholic acid in the cytosol. Chenodeoxycholic acid 6alpha-hydroxylase (EC 1.14.14.57), encoded by CYP3A4. PMID 10216279, 17263554.
- ATP + CoA + hyocholic acid -> AMP + PPi + hyocholoyl-CoA in the cytosol. cholate-CoA ligase (hyocholic acid) (EC 6.2.1.7), no gene assigned. PMID 12810727, 6884990.
- H2O + hyocholoyl-CoA -> CoA + H+ + hyocholic acid in the cytosol. hyocholoyl-CoA hydrolysis, no gene assigned. PMID 12810727, 6884990.
- UDP-glucuronate + hyocholic acid -> UDP + Hyocholic acid-24glucuronide, HCA-24G in the cytosol. UDP-Glucuronosyltransferase (UGT) cytosolic (hyocholic acid) (EC 2.4.1.17), encoded by UGT2A3 or UGT2B7 or UGT2A1. PMID 10529008, 8244999, 21995321, 23756265.
- UDP-glucuronate + hyocholic acid -> UDP + Hyocholic acid-6glucuronide, HCA-6G in the cytosol. UDP-Glucuronosyltransferase (UGT) cytosolic (hyocholic acid) (EC 2.4.1.17), encoded by UGT2B4 or UGT2B7. PMID 10529008, 8244999, 23756265.
- glycine + hyocholoyl-CoA -> CoA + H+ + glycohyocholic acid in the cytosol. glycine to glycohyocholic acid conversion, no gene assigned. PMID 12810727, 6884990.
- 3alpha,7alpha-dihydroxy-5beta-cholestan-26-al + H2O + NADP+ <-> 3alpha,7alpha-dihydroxy-5beta-cholestanate + 2 H+ + NADPH in the cytosol. Delta(3)-Delta(2)-enoyl-CoA isomerase (EC 5.3.3.8), no gene assigned. PMID 9660774.
- 7alpha-hydroxy-5beta-cholestan-3-one + H+ + NADH -> 5beta-cholestane-3alpha,7alpha-diol + NAD+ in the cytosol. 3alpha,7alpha-Dihydroxy-5beta-cholestane:NAD+ oxidoreductase (B-specific) (EC 1.1.1.50), encoded by AKR1C4. PMID 1554355, 1591235, 3459552.
- 26-hydroxycholesterol + NADP+ <-> 3beta-hydroxy-5-cholestenal + H+ + NADPH in the cytosol. steroid Delta-isomerase (26-hydroxycholesterol) (EC 5.3.3.1), no gene assigned. PMID 9660774.
- 3beta-hydroxy-5-cholestenal + H2O + NADP+ <-> 3beta-hydroxy-5-cholestene-27-oate + 2 H+ + NADPH in the cytosol. quinine 3-monooxygenase (3beta-hydroxy-5-cholestenal) (EC 1.14.14.55), no gene assigned. PMID 9660774.
- 3beta-hydroxy-5-cholestene-27-oate + H+ + NADPH + O2 -> 3beta,7alpha-dihydroxy-5-cholestenoate + H2O + NADP+ in the cytosol. 3beta-hydroxy-5-cholestene-27-oate hydroxylation, no gene assigned. PMID 9660774.
- 25(R)DHCA-CoA + CoA + O2 <-> chenodeoxycholoyl-CoA + H2O + propanoyl-CoA in the mitochondria. propionyl-CoA C2-trimethyltridecanoyltransferase (EC 2.3.1.176), encoded by SCP2. PMID 10706581.
- chenodeoxycholoyl-CoA + H2O <-> chenodiol + CoA + H+ in the mitochondria. palmitoyl-CoA hydrolase (EC 3.1.2.2), encoded by ACOT7 or ACOT2. PMID 10817395, 10944470, 11454857, 11673457.
- H2O + propanoyl-CoA -> CoA + H+ + propanoate in the mitochondria. palmitoyl-CoA hydrolase (propanoyl-CoA) (EC 3.1.2.2), encoded by ACOT7 or ACOT2 or BAAT or ACOT4 or ACOT1 or ACOT6 or ACOT9. PMID 11013297, 11013297.
- 5beta-cholestane-3alpha,7alpha,12alpha,24s,25-pentol + NADP+ <-> 3alpha,7alpha,12alpha,25-tetrahydroxy-5beta-cholestane-24-one + H+ + NADPH in the cytosol. peroxidase (5beta-cholestane-3alpha,7alpha,12alpha,24s,25-pentol) (EC 1.11.1.7), no gene assigned. PMID 10706592, 9931427.
- 3alpha,7alpha,12alpha-trihydroxy-5beta-cholestanate + 2 H+ + NADH <-> (25R)-3alpha,7alpha,12alpha-trihydroxy-5beta-cholestan-26-al + H2O + NAD+ in the endoplasmic reticulum. Aldehyde Dehydrogenase (NAD+) (EC 1.2.1.3), encoded by ALDH3A2 or ALDH3A1. PMID 1591235.
- cysteine + O2 -> 3-sulfinoalanine + 2 H+ in the cytosol. L-Cysteine:oxygen oxidoreductase (EC 1.13.11.20), encoded by CDO1. PMID 7524679.
- 3-sulfinoalanine + 2 H+ -> CO2 + hypotaurine in the cytosol. 3-sulfino-L-alanine carboxy-lyase (EC 4.1.1.15, 4.1.1.29), encoded by GAD1 or CSAD. PMID 1516767, 6128735, 6956856.
- 2 3-sulfinoalanine + 2 H+ + O2 -> 2 L-cysteate in the cytosol. 3-sulfinoalanine to L-cysteate conversion, no gene assigned.
- H+ + L-cysteate -> CO2 + taurine in the cytosol. 3-sulfo-L-alanine carboxy-lyase (taurine-forming) (EC 4.1.1.15, 4.1.1.29), encoded by CSAD.
- cysteamine + O2 -> H+ + hypotaurine in the cytosol. Cysteamine:oxygen oxidoreductase (EC 1.13.11.19), encoded by ADO. PMID 17153586, 17581819, 3657558.
- 2 3-sulfinoalanine + 2 H+ + O2 -> 2 L-cysteate in the mitochondria. 3-sulfinoalanine to L-cysteate conversion, no gene assigned.
- H+ + lithocholate + NADPH + O2 -> 2 H2O + NADP+ + 3-dehydro-Lithocholate in the cytosol. 3-dehydro-lithocholic acid formation (EC 1.14.14.57), encoded by CYP3A4. PMID 15708356, 17263554.
- cholate + UDP-glucuronate -> UDP + Cholic acid-24glucuronide, CA-24G in the endoplasmic reticulum. UDP-Glucuronosyltransferase (UGT) (cholic acid) (EC 2.4.1.17), encoded by UGT2A1. PMID 10529008, 8244999, 21995321, 23756265.
- chenodiol + UDP-glucuronate -> UDP + Chenodeoxycholic acid-24glucuronide, CDCA-24G in the endoplasmic reticulum. UDP-Glucuronosyltransferase (UGT) (chenodeoxycholic acid) (EC 2.4.1.17), encoded by UGT2A3 or UGT2A1 or UGT1A3. PMID 17058234, 23756265, 25210150.
- chenodiol + UDP-glucuronate -> UDP + Chenodeoxycholic acid-3glucuronide, CDCA-3G in the endoplasmic reticulum. UDP-Glucuronosyltransferase (UGT) ER (chenodeoxycholic acid) (EC 2.4.1.17), encoded by UGT2A3 or UGT2B7 or UGT2A1. PMID 17058234, 23756265, 25210150, 16749861, 10529008.
- UDP-glucuronate + hyocholic acid -> UDP + Hyocholic acid-24glucuronide, HCA-24G in the endoplasmic reticulum. UDP-Glucuronosyltransferase (UGT) (hyocholic acid) (EC 2.4.1.17), encoded by UGT2A3 or UGT2B7 or UGT2A1. PMID 10529008, 8244999, 21995321, 23756265.
- UDP-glucuronate + hyocholic acid -> UDP + Hyocholic acid-6glucuronide, HCA-6G in the endoplasmic reticulum. UDP-Glucuronosyltransferase (UGT) ER (hyocholic acid) (EC 2.4.1.17), encoded by UGT2B4 or UGT2B7. PMID 10529008, 8244999, 23756265.
- hyodeoxycholate + UDP-glucuronate -> H+ + UDP + Hyodeoxycholic acid-24glucuronide, HDCA-24G in the endoplasmic reticulum. UDP-Glucuronosyltransferase (UGT) (hyodeoxycholic acid) (EC 2.4.1.17), encoded by UGT2A3 or UGT2A1 or UGT1A3. PMID 10529008, 8244999, 21995321, 23756265.
- hyodeoxycholate + UDP-glucuronate -> H+ + UDP + Hyodeoxycholic acid-6glucuronide, HDCA-6G in the endoplasmic reticulum. UDP-Glucuronosyltransferase (UGT) ER (hyodeoxycholic acid) (EC 2.4.1.17), encoded by UGT2A3 or UGT2B4 or UGT2B7 or UGT2A1. PMID 10529008, 8244999, 23756265.
- lithocholate + UDP-glucuronate -> UDP + Lithocholic acid-24glucuronide, CDCA-24G in the cytosol. UDP-Glucuronosyltransferase (UGT) cytosolic (lithocholic acid) (EC 2.4.1.17), encoded by UGT2A3 or UGT2B7 or UGT2A1 or UGT1A3. PMID 17058234, 23756265, 25210150.
- lithocholate + UDP-glucuronate -> UDP + Lithocholic acid-24glucuronide, CDCA-24G in the endoplasmic reticulum. UDP-Glucuronosyltransferase (UGT) ER (lithocholic acid) (EC 2.4.1.17), encoded by UGT2A3 or UGT2B7 or UGT2A1 or UGT1A3. PMID 17058234, 23756265, 25210150.
- lithocholate + UDP-glucuronate -> UDP + Lithocholic acid-3glucuronide, CDCA-3G in the cytosol. UDP-Glucuronosyltransferase (UGT) cytosolic (lithocholic acid) (EC 2.4.1.17), encoded by UGT2A3 or UGT2B7 or UGT2A1. PMID 17058234, 23756265, 25210150, 16749861, 10529008, 21995321.
- lithocholate + UDP-glucuronate -> UDP + Lithocholic acid-3glucuronide, CDCA-3G in the endoplasmic reticulum. UDP-Glucuronosyltransferase (UGT) ER (lithocholic acid) (EC 2.4.1.17), encoded by UGT2A3 or UGT2B7 or UGT2A1. PMID 17058234, 23756265, 25210150, 16749861, 10529008, 21995321.
- lithocholate + PAPS -> H+ + PAP + Lithocholic acid 3-sulfate in the cytosol. Lithocholic acid sulfotransferase (EC 2.8.2.14), encoded by SULT2A1. PMID 16949895, 19131563, 25210150.
- PAPS + taurodeoxycholate -> H+ + PAP + Taurodeoxycholic acid 3-sulfate in the cytosol. Taurodeoxycholic acid sulfotransferase (EC 2.8.2.14), encoded by SULT2A1. PMID 16949895, 19131563, 25210150.
- ATP + CoA + alpha-muricholic acid -> AMP + PPi + alpha-muricholoyl-CoA in the cytosol. alpha-muricholic acid activation, no gene assigned. PMID 17404808, 19498215.
- H2O + alpha-muricholoyl-CoA -> CoA + H+ + alpha-muricholic acid in the cytosol. alpha-muricholoyl-CoA hydrolysis, no gene assigned. PMID 12810727, 6884990.
- ATP + CoA + beta-muricholic acid -> AMP + PPi + beta-muricholoyl-CoA in the cytosol. cholate-CoA ligase (beta-muricholic acid) (EC 6.2.1.7), no gene assigned. PMID 12810727, 6884990.
- H2O + beta-muricholoyl-CoA -> CoA + H+ + beta-muricholic acid in the cytosol. beta-muricholoyl-CoA hydrolysis, no gene assigned. PMID 12810727, 6884990.
- ATP + CoA + omega-muricholic acid -> AMP + PPi + omega-muricholoyl-CoA in the cytosol. cholate-CoA ligase (omega-muricholic acid) (EC 6.2.1.7), no gene assigned. PMID 12810727, 6884990.
- H2O + omega-muricholoyl-CoA -> CoA + H+ + omega-muricholic acid in the cytosol. omega-muricholoyl-CoA hydrolysis, no gene assigned. PMID 12810727, 6884990.
- ATP + CoA + dehydrocholic acid -> AMP + PPi + dehydrocholoyl-CoA in the cytosol. cholate-CoA ligase (dehydrocholic acid) (EC 6.2.1.7), no gene assigned. PMID 12810727, 6884990.
- H2O + dehydrocholoyl-CoA -> CoA + H+ + dehydrocholic acid in the cytosol. dehydrocholoyl-CoA hydrolysis, no gene assigned. PMID 12810727, 6884990.
- glycine + dehydrocholoyl-CoA -> CoA + H+ + glycodehydrocholic acid in the cytosol. glycine to glycodehydrocholic acid conversion, no gene assigned. PMID 12810727, 6884990.